One subsystem of 357544.13 (emmamglass/PATHGENN), a genome-scale metabolic model of Helicobacter pylori HPAG1: 10 reactions and 9 genes.
The model file names no subsystems; reactions are grouped by the subsystem or pathway that their identifiers have in BiGG, VMH, KEGG or MetaCyc, so a group may be only a fragment of its pathway.
Gene identifiers with a prefix, such as hpa:HPAG1_0427, appear to be sequence matches in KEGG and can belong to other species.

- CMP + 2-C-methyl-D-erythritol2-4-cyclodiphosphate → 2-phospho-4--cytidine5-diphospho-2-C-methyl-D-erythritol in the cytosol. 2-C-methyl-D-erythritol 2,4-cyclodiphosphate synthase (EC 4.6.1.12), encoded by hpa:HPAG1_0427.
- 4--cytidine5-diphospho-2-C-methyl-D-erythritol + ATP ⇌ ADP + H+ + 2-phospho-4--cytidine5-diphospho-2-C-methyl-D-erythritol in the cytosol. Cdp-Me Kinase (EC 2.7.1.148), encoded by hpa:HPAG1_1369.
- 2 H+ + 2-C-methyl-D-erythritol2-4-cyclodiphosphate + 2 Reducedferredoxin ⇌ H2O + 1-Hydroxy-2-methyl-2-butenyl 4-diphosphate + 2 Oxidizedferredoxin in the cytosol. (E)-4-hydroxy-3-methylbut-2-en-1-yl-diphosphate:oxidized ferredoxin (EC 1.17.7.1), encoded by hpa:HPAG1_0608.
- 1-Hydroxy-2-methyl-2-butenyl 4-diphosphate + NADH + H+ → DMAPP + H2O + NAD in the cytosol. (E)-4-hydroxy-3-methylbut-2-en-1-yl diphosphate reductase (EC 1.17.1.2), encoded by piv:NCTC13079_00754 or hpy:HP0400.
- Isopentenyldiphosphate + DMAPP → PPi + H+ + Geranyldiphosphate in the cytosol. (2E,6E)-farnesyl diphosphate synthetase (EC 2.5.1.1), encoded by hpa:HPAG1_0910.
- Geranyldiphosphate + Isopentenyldiphosphate → PPi + H+ + Farnesyldiphosphate in the cytosol. (2E,6E)-farnesyl diphosphate synthase (EC 2.5.1.10), encoded by hpa:HPAG1_0910.
- Farnesyldiphosphate + 5 Isopentenyldiphosphate → Farnesylfarnesylgeraniol + 5 PPi + 5 H+ in the cytosol. (2E,6E)-Farnesyl-Diphosphate:Isopentenyl-Diphosphate Farnesyltranstransferase (Adding 5 Isopentenyl Units) (EC 2.5.1.90), encoded by hpa:HPAG1_0243.
- NADPH + H+ + 1-Hydroxy-2-methyl-2-butenyl 4-diphosphate → Isopentenyldiphosphate + H2O + NADP in the cytosol. (E)-4-hydroxy-3-methylbut-2-en-1-yl diphosphate reductase (EC 1.17.1.2), encoded by piv:NCTC13079_00754 or hpy:HP0400.
- trans,trans,cis-Geranylgeranyl diphosphate + 7 Isopentenyldiphosphate → 7 PPi + 7 H+ + Bactoprenyl diphosphate in the cytosol. Di-Trans,Poly-Cis-Decaprenyl-Diphosphate:Isopentenyl-Diphosphate (EC 2.5.1.31), encoded by hpa:HPAG1_1163.
- 2-C-methyl-D-erythritol4-phosphate + NADP ⇌ NADPH + H+ + 1-deoxy-D-xylulose5-phosphate in the cytosol. 1-Deoxy-D-xylulose-5-phosphate isomeroreductase (EC 1.1.1.267), encoded by hpa:HPAG1_0217.

Subsystem: Terpenoid backbone biosynthesis